N-glycan metabolism in Homo sapiens
Subsystem of blankName (saracardoso/Metabolic_Models), a genome-scale metabolic model of Homo sapiens. It holds 84 reactions and 69 genes.

- dolichyl-phosphate-D-mannose + G00006 → dolichyl-phosphate + G10595 + H+ in the endoplasmic reticulum. MAR07274 (EC 2.4.1.258), encoded by ALG3. KEGG R06258; MetaNetX MNXR110092.
- dolichyl-phosphate + H2O → dolichol + Pi in the endoplasmic reticulum. MAR07261 (EC 2.4.1.256), encoded by ALG10. KEGG R04861; MetaNetX MNXR109172, MNXR97724.
- dolichol [endoplasmic reticulum] ⇌ dolichol [cytosol]. Dolichol Diffusion, Human (Uterus) (EC 3.6.1.43), no gene assigned. MetaNetX MNXR97704.
- CTP + dolichol → CDP + dolichyl-phosphate + H+ in the cytosol. MAR07263 (EC 2.7.1.108), encoded by DOLK. KEGG R01018; MetaNetX MNXR106791.
- dolichyl-phosphate + UDP-N-acetylglucosamine → N-acetyl-D-glucosaminyldiphosphodolichol + UMP in the cytosol. MAR07264 (EC 2.7.8.15), encoded by DPAGT1. KEGG R05969; MetaNetX MNXR106786.
- N-acetyl-D-glucosaminyldiphosphodolichol + UDP-N-acetylglucosamine → H+ + N,N-chitobiosyldiphosphodolichol + UDP in the cytosol. MAR07265 (EC 2.4.1.141), encoded by ALG13 or ALG14. KEGG R05970; MetaNetX MNXR100208.
- GDP-mannose + N,N-chitobiosyldiphosphodolichol → beta-D-mannosyldiacetylchitobiosyldiphosphodolichol + GDP + H+ in the cytosol. MAR07266 (EC 2.4.1.142), encoded by ALG1. KEGG R05972; MetaNetX MNXR108930.
- beta-D-mannosyldiacetylchitobiosyldiphosphodolichol + GDP-mannose → alpha-D-mannosyl-beta-D-mannosyl-diacetylchitobiosyldiphosphodolichol + GDP + H+ in the cytosol. MAR07267 (EC 2.4.1.132), encoded by ALG2. KEGG R05002; MetaNetX MNXR109280.
- alpha-D-mannosyl-beta-D-mannosyl-diacetylchitobiosyldiphosphodolichol + GDP-mannose → G00005 + GDP + H+ in the cytosol. MAR07268 (EC 2.4.1.257), encoded by ALG2. KEGG R06238; MetaNetX MNXR110084.
- G00005 + GDP-mannose → G10526 + GDP + H+ in the cytosol. MAR07269 (EC 2.4.1.131), encoded by ALG11. KEGG R06127; MetaNetX MNXR110030.
- G10526 + GDP-mannose → G00006 + GDP + H+ in the cytosol. MAR07270 (EC 2.4.1.131), encoded by ALG11. KEGG R06128; MetaNetX MNXR110031.
- dolichyl-phosphate + GDP-mannose → dolichyl-phosphate-D-mannose + GDP in the cytosol. MAR07271 (EC 2.4.1.83), encoded by (DPM1 and DPM2 and DPM3) or ALG12. KEGG R01009; MetaNetX MNXR106788.
- dolichyl-phosphate + UDP-glucose → UDP + dolichyl-D-glucosyl-phosphate in the cytosol. UDPglucose:Dolichyl-Phosphate Beta-D-Glucosyltransferase (Liver) (EC 2.4.1.117), encoded by ALG5. PMID 8280060. MetaNetX MNXR105050.
- dolichyl-D-glucosyl-phosphate [cytosol] → dolichyl-D-glucosyl-phosphate [endoplasmic reticulum]. Dolichyl Beta-D-Glucosyl Phosphate Flippase (Liver), no gene assigned. PMID 12137737. MetaNetX MNXR97697.
- dolichyl-D-glucosyl-phosphate + G00007 → dolichyl-phosphate + G10598 + H+ in the endoplasmic reticulum. MAR07279 (EC 2.4.1.267), encoded by ALG6. KEGG R06262; MetaNetX MNXR110096.
- dolichyl-phosphate + UDP-glucose → dolichyl-D-glucosyl-phosphate + UDP in the endoplasmic reticulum. MAR07278 (EC 2.4.1.117), encoded by ALG5. KEGG R01005; MetaNetX MNXR106784.
- dolichyl-D-glucosyl-phosphate + G10598 → dolichyl-phosphate + G10599 + H+ in the endoplasmic reticulum. MAR07280 (EC 2.4.1.265), encoded by ALG8. KEGG R06263; MetaNetX MNXR110097.
- dolichyl-D-glucosyl-phosphate + G10599 → (Glc)3 (GlcNAc)2 (Man)9 (PP-Dol)1 + dolichyl-phosphate + H+ in the endoplasmic reticulum. MAR07281 (EC 2.4.1.256), encoded by ALG10 or ALG10B or ALG8. KEGG R06264; MetaNetX MNXR110098.
- (Glc)3 (GlcNAc)2 (Man)9 (PP-Dol)1 + [protein]-L-asparagine → (alpha-D-Glucosyl)3-(alpha-D-mannosyl)8-beta-D-mannosyl-diacetylchitobiosyl-L-asparagine (protein) + dolichyl-diphosphate + H+ in the endoplasmic reticulum. MAR07285 (EC 2.4.99.18), encoded by (RPN2 and DAD1 and STT3A and RPN1 and DDOST) or (TUSC3 and RPN2 and DAD1 and STT3B and RPN1 and DDOST). MetaNetX MNXR97691.
- (alpha-D-Glucosyl)3-(alpha-D-mannosyl)8-beta-D-mannosyl-diacetylchitobiosyl-L-asparagine (protein) + H2O → (alpha-D-Glucosyl)2-(alpha-D-mannosyl)8-beta-D-mannosyl-diacetylchitobiosyl-L-asparagine (protein) + glucose in the endoplasmic reticulum. MAR07286 (EC 3.2.1.106), encoded by MOGS. MetaNetX MNXR101502.
- (alpha-D-Glucosyl)2-(alpha-D-mannosyl)8-beta-D-mannosyl-diacetylchitobiosyl-L-asparagine (protein) + H2O → (alpha-D-Glucosyl)-(alpha-D-mannosyl)8-beta-D-mannosyl-diacetylchitobiosyl-L-asparagine (protein) + glucose in the endoplasmic reticulum. MAR07287 (EC 3.2.1.84), encoded by GANAB. MetaNetX MNXR101506.
- (alpha-D-Glucosyl)-(alpha-D-mannosyl)8-beta-D-mannosyl-diacetylchitobiosyl-L-asparagine (protein) + H2O → glucosyl-(alpha-D-mannosyl)7-beta-D-mannosyl-diacetylchitobiosyl-L-asparagine, isoform C (protein) + mannose in the endoplasmic reticulum. MAR07288, no gene assigned. MetaNetX MNXR101381.
- glucosyl-(alpha-D-mannosyl)7-beta-D-mannosyl-diacetylchitobiosyl-L-asparagine, isoform C (protein) + H2O → glucosyl-(alpha-D-mannosyl)6-beta-D-mannosyl-diacetylchitobiosyl-L-asparagine (protein) + mannose in the endoplasmic reticulum. MAR07291 (EC 3.2.1.113), encoded by MAN1A1 or MAN1C1 or MAN1B1 or MAN1A2. MetaNetX MNXR101378.
- (alpha-D-Glucosyl)-(alpha-D-mannosyl)8-beta-D-mannosyl-diacetylchitobiosyl-L-asparagine (protein) + H2O → glucosyl-(alpha-D-mannosyl)7-beta-D-mannosyl-diacetylchitobiosyl-L-asparagine, isoform B (protein) + mannose in the endoplasmic reticulum. MAR07289 (EC 3.2.1.113), encoded by MAN1A1 or MAN1C1 or MAN1B1 or MAN1A2. MetaNetX MNXR101379.
- glucosyl-(alpha-D-mannosyl)7-beta-D-mannosyl-diacetylchitobiosyl-L-asparagine, isoform B (protein) + H2O → glucosyl-(alpha-D-mannosyl)6-beta-D-mannosyl-diacetylchitobiosyl-L-asparagine (protein) + mannose in the endoplasmic reticulum. MAR07292, no gene assigned. MetaNetX MNXR101380. Closed in the default model.
- (alpha-D-Glucosyl)-(alpha-D-mannosyl)8-beta-D-mannosyl-diacetylchitobiosyl-L-asparagine (protein) + H2O → (alpha-D-mannosyl)8-beta-D-mannosyl-diacetylchitobiosyl-L-asparagine (protein) + glucose in the endoplasmic reticulum. MAR07290, no gene assigned. MetaNetX MNXR101511.
- (alpha-D-mannosyl)8-beta-D-mannosyl-diacetylchitobiosyl-L-asparagine (protein) + H2O → (alpha-D-mannosyl)7-beta-D-mannosyl-diacetylchitobiosyl-L-asparagine, isoform B (protein) + mannose in the endoplasmic reticulum. MAR07293 (EC 3.2.1.113), encoded by MAN1A1 or MAN1C1 or MAN1B1 or MAN1A2. MetaNetX MNXR101652.
- dolichyl-diphosphate + H2O → dolichyl-phosphate + H+ + Pi in the endoplasmic reticulum. MAR08691, encoded by DOLPP1. KEGG R01004; MetaNetX MNXR106783.
- dolichyl-D-glucosyl-phosphate + H2O → dolichyl-phosphate + glucose + H+ in the endoplasmic reticulum. MAR08692, no gene assigned. MetaNetX MNXR97703. Closed in the default model.
- dolichyl-phosphate-D-mannose + G10595 → dolichyl-phosphate + G10596 + H+ in the endoplasmic reticulum. MAR07275 (EC 2.4.1.259), encoded by (DPM1 and DPM2 and DPM3) or ALG9. KEGG R06259; MetaNetX MNXR110093.
- dolichyl-phosphate-D-mannose + G10596 → dolichyl-phosphate + G10597 + H+ in the endoplasmic reticulum. MAR07276 (EC 2.4.1.260), encoded by ALG12 or ALG3. KEGG R06260; MetaNetX MNXR110094.
- dolichyl-phosphate-D-mannose + G10597 → dolichyl-phosphate + G00007 + H+ in the endoplasmic reticulum. MAR07277 (EC 2.4.1.261), encoded by ALG9. KEGG R06261; MetaNetX MNXR110095.
- (alpha-D-Glucosyl)3-(alpha-D-mannosyl)8-beta-D-mannosyl-diacetylchitobiosyl-L-asparagine (protein) + 4 H2O → (alpha-D-mannosyl)7-beta-D-mannosyl-diacetylchitobiosyl-L-asparagine, isoform A (protein) + 3 glucose + mannose in the Golgi apparatus. MAR07301, no gene assigned. MetaNetX MNXR97928.
- (alpha-D-mannosyl)7-beta-D-mannosyl-diacetylchitobiosyl-L-asparagine, isoform A (protein) + H2O → (alpha-D-mannosyl)6-beta-D-mannosyl-diacetylchitobiosyl-L-asparagine (protein) (A) + mannose in the Golgi apparatus. MAR07310 (EC 3.2.1.113), encoded by MAN1A1 or MAN1C1 or MAN1B1 or MAN1A2. MetaNetX MNXR101646.
- (alpha-D-mannosyl)6-beta-D-mannosyl-diacetylchitobiosyl-L-asparagine (protein) (A) + H2O → (alpha-D-mannosyl)5-beta-D-mannosyl-diacetylchitobiosyl-L-asparagine (protein) (C) + mannose in the Golgi apparatus. MAR07315 (EC 3.2.1.113), encoded by MAN1A1 or MAN1C1 or MAN1B1 or MAN1A2. MetaNetX MNXR101644.
- (alpha-D-mannosyl)5-beta-D-mannosyl-diacetylchitobiosyl-L-asparagine (protein) (C) + H2O → (alpha-D-mannosyl)4-beta-D-mannosyl-diacetylchitobiosyl-L-asparagine (protein) + mannose in the Golgi apparatus. MAR07320 (EC 3.2.1.113), encoded by MAN1A1 or MAN1C1 or MAN1B1 or MAN1A2. MetaNetX MNXR101638.
- (alpha-D-mannosyl)4-beta-D-mannosyl-diacetylchitobiosyl-L-asparagine (protein) + UDP-N-acetylglucosamine → H+ + nm4masn + UDP in the Golgi apparatus. MAR07323 (EC 2.4.1.101), encoded by MGAT1. MetaNetX MNXR101288.
- 2 H2O + nm4masn → 2 mannose + nm2masn in the Golgi apparatus. MAR07324 (EC 3.2.1.114), encoded by MAN2A1 or MAN2A2. MetaNetX MNXR101283.
- nm2masn + UDP-N-acetylglucosamine → H+ + n2m2masn + UDP in the Golgi apparatus. MAR07325 (EC 2.4.1.143), encoded by MGAT2. MetaNetX MNXR101310.
- n2m2masn + UDP-N-acetylglucosamine → H+ + n2m2nmasn + UDP in the Golgi apparatus. MAR07326 (EC 2.4.1.144), encoded by MGAT3. KEGG R05986; MetaNetX MNXR101293, MNXR109977.
- n2m2masn + UDP-N-acetylglucosamine → G00020 + H+ + UDP in the Golgi apparatus. MAR07327 (EC 2.4.1.145), encoded by MGAT4A or MGAT4B or MGAT4C. KEGG R05987; MetaNetX MNXR109978.
- G00020 + UDP-N-acetylglucosamine → G00021 + H+ + UDP in the Golgi apparatus. MAR07328 (EC 2.4.1.155), encoded by MGAT5. KEGG R05991; MetaNetX MNXR109982.
- G00021 + UDP-N-acetylglucosamine → G00022 + H+ + UDP in the Golgi apparatus. MAR07329 (EC 2.4.1.201), encoded by MGAT4C. PMID 10570912. KEGG R05992; MetaNetX MNXR109983.
- GDP-L-fucose + n2m2masn → fn2m2masn + GDP + H+ in the Golgi apparatus. MAR07332 (EC 2.4.1.68), encoded by FUT8. MetaNetX MNXR99085.
- fn2m2masn + 2 UDP-galactose → 2 H+ + l2fn2m2masn + 2 UDP in the Golgi apparatus. MAR07333 (EC 2.4.1.38), encoded by B4GALT1 or B4GALT2 or B4GALT5 or B4GALT3. MetaNetX MNXR99822.
- 2 CMP-N-acetylneuraminate + l2fn2m2masn → 2 CMP + 2 H+ + PA6 in the Golgi apparatus. MAR07334 (EC 2.4.99.1), encoded by ST6GAL1 or ST6GAL2. MetaNetX MNXR104148. Closed in the default model.
- n2m2masn + UDP-N-acetylglucosamine → H+ + n3m2masn + UDP in the Golgi apparatus. MAR08693 (EC 2.4.1.145), encoded by MGAT4A or MGAT4B or MGAT4C. MetaNetX MNXR101292.
- n3m2masn + UDP-N-acetylglucosamine → H+ + n4m2masn + UDP in the Golgi apparatus. MAR08694 (EC 2.4.1.155), encoded by MGAT5. MetaNetX MNXR101308.
- n4m2masn + UDP-N-acetylglucosamine → H+ + n5m2masn + UDP in the Golgi apparatus. MAR08695, no gene assigned. MetaNetX MNXR101304.
- (alpha-D-mannosyl)7-beta-D-mannosyl-diacetylchitobiosyl-L-asparagine, isoform A (protein) + H2O → (alpha-D-mannosyl)6-beta-D-mannosyl-diacetylchitobiosyl-L-asparagine (protein) (C) + mannose in the Golgi apparatus. MAR07313 (EC 3.2.1.113), encoded by MAN1A1 or MAN1C1 or MAN1B1 or MAN1A2. MetaNetX MNXR101649.
- (alpha-D-mannosyl)6-beta-D-mannosyl-diacetylchitobiosyl-L-asparagine (protein) (C) + H2O → (alpha-D-mannosyl)5-beta-D-mannosyl-diacetylchitobiosyl-L-asparagine (protein) (C) + mannose in the Golgi apparatus. MAR07319 (EC 3.2.1.113), encoded by MAN1A1 or MAN1C1 or MAN1B1 or MAN1A2. MetaNetX MNXR101645.
- (alpha-D-Glucosyl)2-(alpha-D-mannosyl)8-beta-D-mannosyl-diacetylchitobiosyl-L-asparagine (protein) + 3 H2O → (alpha-D-mannosyl)7-beta-D-mannosyl-diacetylchitobiosyl-L-asparagine, isoform A (protein) + 2 glucose + mannose in the Golgi apparatus. MAR07302, no gene assigned. MetaNetX MNXR97927. Closed in the default model.
- (alpha-D-Glucosyl)-(alpha-D-mannosyl)8-beta-D-mannosyl-diacetylchitobiosyl-L-asparagine (protein) + 2 H2O → (alpha-D-mannosyl)7-beta-D-mannosyl-diacetylchitobiosyl-L-asparagine, isoform A (protein) + glucose + mannose in the Golgi apparatus. MAR07303, no gene assigned. MetaNetX MNXR97926. Closed in the default model.
- glucosyl-(alpha-D-mannosyl)7-beta-D-mannosyl-diacetylchitobiosyl-L-asparagine, isoform C (protein) + 2 H2O → (alpha-D-mannosyl)6-beta-D-mannosyl-diacetylchitobiosyl-L-asparagine (protein) (C) + glucose + mannose in the Golgi apparatus. MAR07304, no gene assigned. MetaNetX MNXR97929. Closed in the default model.
- glucosyl-(alpha-D-mannosyl)7-beta-D-mannosyl-diacetylchitobiosyl-L-asparagine, isoform B (protein) + 2 H2O → (alpha-D-mannosyl)6-beta-D-mannosyl-diacetylchitobiosyl-L-asparagine (protein) (B2) + glucose + mannose in the Golgi apparatus. MAR07305, no gene assigned. MetaNetX MNXR97930.
- (alpha-D-mannosyl)6-beta-D-mannosyl-diacetylchitobiosyl-L-asparagine (protein) (B2) + H2O → (alpha-D-mannosyl)5-beta-D-mannosyl-diacetylchitobiosyl-L-asparagine (protein) (B1) + mannose in the Golgi apparatus. MAR07317 (EC 3.2.1.113), encoded by MAN1A1 or MAN1C1 or MAN1B1 or MAN1A2. MetaNetX MNXR101642.
- (alpha-D-mannosyl)5-beta-D-mannosyl-diacetylchitobiosyl-L-asparagine (protein) (B1) + H2O → (alpha-D-mannosyl)4-beta-D-mannosyl-diacetylchitobiosyl-L-asparagine (protein) + mannose in the Golgi apparatus. MAR07321 (EC 3.2.1.113), encoded by MAN1A1 or MAN1C1 or MAN1B1 or MAN1A2. MetaNetX MNXR101639.
- (alpha-D-mannosyl)6-beta-D-mannosyl-diacetylchitobiosyl-L-asparagine (protein) (B2) + H2O → (alpha-D-mannosyl)5-beta-D-mannosyl-diacetylchitobiosyl-L-asparagine (protein) (B2) + mannose in the Golgi apparatus. MAR07318 (EC 3.2.1.113), encoded by MAN1A1 or MAN1C1 or MAN1B1 or MAN1A2. MetaNetX MNXR101643.
- (alpha-D-mannosyl)5-beta-D-mannosyl-diacetylchitobiosyl-L-asparagine (protein) (B2) + H2O → (alpha-D-mannosyl)4-beta-D-mannosyl-diacetylchitobiosyl-L-asparagine (protein) + mannose in the Golgi apparatus. MAR07322 (EC 3.2.1.113), encoded by MAN1A1 or MAN1C1 or MAN1B1 or MAN1A2. MetaNetX MNXR101640.
- glucosyl-(alpha-D-mannosyl)6-beta-D-mannosyl-diacetylchitobiosyl-L-asparagine (protein) + 2 H2O → (alpha-D-mannosyl)5-beta-D-mannosyl-diacetylchitobiosyl-L-asparagine (protein) (B1) + glucose + mannose in the Golgi apparatus. MAR07306, no gene assigned. MetaNetX MNXR97931.
- (alpha-D-mannosyl)8-beta-D-mannosyl-diacetylchitobiosyl-L-asparagine (protein) + H2O → (alpha-D-mannosyl)7-beta-D-mannosyl-diacetylchitobiosyl-L-asparagine, isoform A (protein) + mannose in the Golgi apparatus. MAR07308 (EC 3.2.1.113), encoded by MAN1A1 or MAN1C1 or MAN1B1 or MAN1A2. MetaNetX MNXR101651.
- (alpha-D-mannosyl)8-beta-D-mannosyl-diacetylchitobiosyl-L-asparagine (protein) + H2O → (alpha-D-mannosyl)7-beta-D-mannosyl-diacetylchitobiosyl-L-asparagine, isoform C (protein) + mannose in the Golgi apparatus. MAR07309 (EC 3.2.1.113), encoded by MAN1A1 or MAN1C1 or MAN1B1 or MAN1A2. MetaNetX MNXR101653.
- (alpha-D-mannosyl)7-beta-D-mannosyl-diacetylchitobiosyl-L-asparagine, isoform C (protein) + H2O → (alpha-D-mannosyl)6-beta-D-mannosyl-diacetylchitobiosyl-L-asparagine (protein) (C) + mannose in the Golgi apparatus. MAR07314 (EC 3.2.1.113), encoded by MAN1A1 or MAN1C1 or MAN1B1 or MAN1A2. MetaNetX MNXR101650.
- (alpha-D-mannosyl)7-beta-D-mannosyl-diacetylchitobiosyl-L-asparagine, isoform B (protein) + H2O → (alpha-D-mannosyl)6-beta-D-mannosyl-diacetylchitobiosyl-L-asparagine (protein) (B1) + mannose in the Golgi apparatus. MAR07311 (EC 3.2.1.113), encoded by MAN1A1 or MAN1C1 or MAN1B1 or MAN1A2. MetaNetX MNXR101647.
- (alpha-D-mannosyl)6-beta-D-mannosyl-diacetylchitobiosyl-L-asparagine (protein) (B1) + H2O → (alpha-D-mannosyl)5-beta-D-mannosyl-diacetylchitobiosyl-L-asparagine (protein) (B1) + mannose in the Golgi apparatus. MAR07316 (EC 3.2.1.113), encoded by MAN1A1 or MAN1C1 or MAN1B1 or MAN1A2. MetaNetX MNXR101641.
- (alpha-D-mannosyl)7-beta-D-mannosyl-diacetylchitobiosyl-L-asparagine, isoform B (protein) + H2O → (alpha-D-mannosyl)6-beta-D-mannosyl-diacetylchitobiosyl-L-asparagine (protein) (B2) + mannose in the Golgi apparatus. MAR07312 (EC 3.2.1.113), encoded by MAN1A1 or MAN1C1 or MAN1B1 or MAN1A2. MetaNetX MNXR101648.
- H2O + PA6 → 6-deoxy-L-galactose + de-Fuc form of PA6 in the extracellular. MAR07580 (EC 3.2.1.51), encoded by FUCA2 or FUCA1. MetaNetX MNXR99684.
- H2O + PA6 → 6-deoxy-L-galactose + de-Fuc form of PA6 in the lysosome. MAR07582 (EC 3.2.1.51), encoded by FUCA2 or FUCA1. MetaNetX MNXR99684.
- de-Fuc form of PA6 + H2O → [protein]-L-asparagine + de-Fuc form of PA6 (wo peptide linkage) in the lysosome. MAR07574 (EC 3.5.1.26), encoded by AGA. MetaNetX MNXR100045.
- de-Fuc form of PA6 (wo peptide linkage) + H2O → de-Fuc, GlcNAc removed PA6 (wo peptide linkage) + N-acetylglucosamine in the lysosome. MAR07575 (EC 3.2.1.96), encoded by ENGASE. MetaNetX MNXR97919.
- de-Fuc, GlcNAc removed PA6 (wo peptide linkage) + 2 H2O → l2n2m2mn + 2 N-acetylneuraminate in the lysosome. MAR07576 (EC 3.4.16.5, 3.2.1.18, 3.2.1.23), encoded by CTSA or NEU2 or NEU3 or GLB1 or NEU4 or NEU1. MetaNetX MNXR104385.
- 2 H2O + l2n2m2mn → 2 galactose + n2m2mn in the lysosome. MAR07577 (EC 3.1.6.4, 3.2.1.18, 3.2.1.23, 3.4.16.5), encoded by CTSA and GALNS and GLB1 and NEU1. MetaNetX MNXR99944.
- 2 H2O + n2m2mn → (alpha-D-mannosyl)2-beta-D-mannosyl-N-acetylglucosamine + 2 N-acetylglucosamine in the lysosome. MAR07578 (EC 3.2.1.52), encoded by HEXB or HEXD or HEXA. MetaNetX MNXR95629.
- (alpha-D-mannosyl)2-beta-D-mannosyl-N-acetylglucosamine + 2 H2O → beta-1,4-mannose-N-acetylglucosamine + 2 mannose in the lysosome. MAR07428 (EC 3.2.1.24), encoded by MAN2B2 or MAN2B1 or MAN2C1. MetaNetX MNXR96148.
- beta-1,4-mannose-N-acetylglucosamine + H2O → mannose + N-acetylglucosamine in the lysosome. MAR07429 (EC 3.2.1.25), encoded by MANBA. MetaNetX MNXR96372.
- H2O + n2m2nmasn → [protein]-L-asparagine + n2m2nm in the lysosome. MAR07585 (EC 3.5.1.26), encoded by AGA. MetaNetX MNXR100043.
- H2O + n2m2nm → n2m2nmn + N-acetylglucosamine in the lysosome. MAR07586, encoded by ENGASE. MetaNetX MNXR97920.
- 3 H2O + n2m2nmn → (alpha-D-mannosyl)2-beta-D-mannosyl-N-acetylglucosamine + 3 N-acetylglucosamine in the lysosome. MAR07587 (EC 3.2.1.52), encoded by HEXB or HEXD or HEXA. MetaNetX MNXR95627.
- PPi + trans,trans,cis-geranyl-geranyl-pp ⇌ dimethylallyl-PP + farnesyl-PP in the cytosol. MAR01532 (EC 2.5.1.10), encoded by GGPS1 or FDPS. PMID 9741684, 9054372. MetaNetX MNXR103887.
- farnesyl-PP + isopentenyl-pPP → PPi + trans,trans,cis-geranyl-geranyl-pp in the cytosol. Farnesyltranstransferase (Trans, Trans, Cis-Geranylgeranyl Diphosphate-Generating) (EC 6.3.2.17), no gene assigned. MetaNetX MNXR99666. Closed in the default model.
- 16 isopentenyl-pPP + trans,trans,cis-geranyl-geranyl-pp → dehydrodolichol-diphosphate + 16 PPi in the cytosol. MAR07254 (EC 2.5.1.87), encoded by DHDDS. KEGG R05556; MetaNetX MNXR100138, MNXR109678.
- dehydrodolichol-diphosphate + H2O → dehydrodolichol-phosphate + H+ + Pi in the cytosol. MAR07258, no gene assigned. MetaNetX MNXR97229.
- dehydrodolichol-phosphate + H2O → dehydrodolichol + Pi in the cytosol. MAR07259, no gene assigned. MetaNetX MNXR97232.
- dehydrodolichol + H+ + NADPH → dolichol + NADP+ in the cytosol. MAR07260, no gene assigned. MetaNetX MNXR97235.